Cardiolipin Biosynthesis CL(22:6(4Z,7Z,10Z,13Z,16Z,19Z)/18:0/16:1(9Z)/22:6(4Z,7Z,10Z,13Z,16Z,19Z)) (SMP0319626)

Organism: Mus musculus
Category: Metabolite Pathway / Metabolic

Summary
Cardiolipin (CL) is an important component of the inner mitochondrial membrane where it constitutes about 20% of the total lipid composition. It is essential for the optimal function of numerous enzymes that are involved in mitochondrial energy metabolism (Wikipedia). Cardiolipin biosynthesis occurs mainly in the mitochondria, but there also exists an alternative synthesis route for CDP-diacylglycerol that takes place in the endoplasmic reticulum. This second route may supplement this pathway. All membrane-localized enzymes are coloured dark green in the image. First, dihydroxyacetone phosphate (or glycerone phosphate) from glycolysis is used by the cytosolic enzyme glycerol-3-phosphate dehydrogenase [NAD(+)] to synthesize sn-glycerol 3-phosphate. Second, the mitochondrial outer membrane enzyme glycerol-3-phosphate acyltransferase esterifies an acyl-group to the sn-1 position of sn-glycerol 3-phosphate to form 1-acyl-sn-glycerol 3-phosphate (lysophosphatidic acid or LPA). Third, the enzyme 1-acyl-sn-glycerol-3-phosphate acyltransferase converts LPA into phosphatidic acid (PA or 1,2-diacyl-sn-glycerol 3-phosphate) by esterifying an acyl-group to the sn-2 position of the glycerol backbone. PA is then transferred to the inner mitochondrial membrane to continue cardiolipin synthesis. Fourth, magnesium-dependent phosphatidate cytidylyltransferase catalyzes the conversion of PA into CDP-diacylglycerol. Fifth, CDP-diacylglycerol--glycerol-3-phosphate 3-phosphatidyltransferase synthesizes phosphatidylglycerophosphate (PGP). Sixth, phosphatidylglycerophosphatase and protein-tyrosine phosphatase dephosphorylates PGP to form phosphatidylglycerol (PG). Last, cardiolipin synthase catalyzes the synthesis of cardiolipin by transferring a phosphatidyl group from a second CDP-diacylglycerol to PG. It requires a divalent metal cation cofactor.

References
PMID 3027100, PMID 3755721, PMID 3015943, PMID 1721057, PMID 16682971, PMID 16141072